# Metabolic pathways - Silurus meridionalis (southern catfish) (part 7 of 14)
KEGG pathway smeo01100
Organism: Silurus meridionalis (southern catfish) (Eukaryotes > Animals > Fishes > Siluriformes)
Projected from a reference pathway through KEGG orthologs, so not all of it need apply to this organism.

[Inositol phosphate metabolism, Ins(1,3,4,5)P4 => Ins(1,3,4)P3 => myo-inositol (module M00131, partly present)]
3. D-myo-Inositol 3,4-bisphosphate <=> 1D-myo-Inositol 3-phosphate. D-myo-Inositol 3,4-bisphosphate + H2O <=> 1D-myo-Inositol 3-phosphate + Orthophosphate (R04372, EC 3.1.3.66). Catalysed by inositol polyphosphate-4-phosphatase: inpp4b (124376675), inpp4aa (124383112), inpp4ab (124390943).
4. 1D-myo-Inositol 3-phosphate <=> myo-Inositol. 1D-myo-Inositol 3-phosphate + H2O <=> myo-Inositol + Orthophosphate (R01187, EC 3.1.3.25). Catalysed by myo-inositol-1(or 4)-monophosphatase: impa2 (124384959), impa1 (124402865).

[C21-Steroid hormone biosynthesis, progesterone => corticosterone/aldosterone (module M00108, partly present)]
1. Progesterone <=> 11-Deoxycorticosterone. Progesterone + [Reduced NADPH---hemoprotein reductase] + Oxygen <=> 11-Deoxycorticosterone + [Oxidized NADPH---hemoprotein reductase] + H2O (R02213, EC 1.14.14.16). Catalysed by steroid 21-monooxygenase: cyp21a2.
2. 11-Deoxycorticosterone <=> Corticosterone. 11-Deoxycorticosterone + 2 Reduced ferredoxin + Oxygen + 2 H+ <=> Corticosterone + 2 Oxidized ferredoxin + H2O (R03851, EC 1.14.15.4). Catalysed by steroid 11beta-monooxygenase: 124384380.
3. Corticosterone <=> 18-Hydroxycorticosterone. Reaction R03262. No gene is listed for this step.
4. 18-Hydroxycorticosterone <=> Aldosterone. Reaction R03263. No gene is listed for this step.

[Phosphatidylethanolamine (PE) biosynthesis, PA => PS => PE (module M00093, partly present)]
1. Phosphatidate <=> CDP-diacylglycerol. CTP + Phosphatidate <=> Diphosphate + CDP-diacylglycerol (R01799, EC 2.7.7.41). Catalysed by phosphatidate cytidylyltransferase: cds2 (124380305), cds1 (124380553).
2. CDP-diacylglycerol <=> Phosphatidylserine. Reaction R01800. No gene is listed for this step.
3. Phosphatidylserine <=> Phosphatidylethanolamine. Phosphatidylserine <=> Phosphatidylethanolamine + CO2 (R02055, EC 4.1.1.65). Catalysed by phosphatidylserine decarboxylase: pisd (124379004).

[UDP-GlcA biosynthesis, myo-inositol => GlcA => UDP-GlcA (module M00994, partly present)]
1. myo-Inositol <=> D-Glucuronate. myo-Inositol + Oxygen <=> D-Glucuronate + H2O (R01184, EC 1.13.99.1). Catalysed by inositol oxygenase: miox (124395438).
2. D-Glucuronate <=> D-Glucuronate 1-phosphate. ATP + D-Glucuronate <=> ADP + D-Glucuronate 1-phosphate (R01476, EC 2.7.1.43). Catalysed by glucuronokinase: 124394499.
3. D-Glucuronate 1-phosphate <=> UDP-glucuronate. Reaction R01381. No gene is listed for this step.

[Further reactions]
* Obtusifoliol <=> 4alpha-Methyl-5alpha-ergosta-8,14,24(28)-trien-3beta-ol. Obtusifoliol + 3 [Reduced NADPH---hemoprotein reductase] + 3 Oxygen <=> 4alpha-Methyl-5alpha-ergosta-8,14,24(28)-trien-3beta-ol + Formate + 3 [Oxidized NADPH---hemoprotein reductase] + 4 H2O (R05731, EC 1.14.14.154). Catalysed by sterol 14alpha-demethylase: cyp51a1.
* 4alpha-Methyl-5alpha-ergosta-8,14,24(28)-trien-3beta-ol <=> 4alpha-Methylfecosterol. 4alpha-Methyl-5alpha-ergosta-8,14,24(28)-trien-3beta-ol + NADPH + H+ <=> 4alpha-Methylfecosterol + NADP+ (R07483, EC 1.3.1.70). Catalysed by Delta14-sterol reductase: tm7sf2.
* 4alpha-Methylfecosterol <=> 24-Methylenelophenol (R07484, EC 5.3.3.5). Catalysed by cholestenol Delta-isomerase: 124399069.
* Delta7-Avenasterol <=> 5-Dehydroavenasterol. Delta7-Avenasterol + 2 Ferrocytochrome b5 + Oxygen + 2 H+ <=> 5-Dehydroavenasterol + 2 Ferricytochrome b5 + 2 H2O (R07486, EC 1.14.19.20). Catalysed by Delta7-sterol 5-desaturase: sc5d.
* 5-Dehydroavenasterol <=> Isofucosterol (R07487, EC 1.3.1.21). Catalysed by 7-dehydrocholesterol reductase: dhcr7.
* Isofucosterol <=> beta-Sitosterol. Isofucosterol + NADPH + H+ <=> beta-Sitosterol + NADP+ (R07488, EC 1.3.1.-). Catalysed by Delta24-sterol reductase: dhcr24.
* Episterol <=> 5-Dehydroepisterol. Episterol + 2 Ferrocytochrome b5 + Oxygen + 2 H+ <=> 5-Dehydroepisterol + 2 Ferricytochrome b5 + 2 H2O (R07491, EC 1.14.19.20). Catalysed by Delta7-sterol 5-desaturase: sc5d.
* 5-Dehydroepisterol <=> 24-Methylenecholesterol (R07492, EC 1.3.1.21). Catalysed by 7-dehydrocholesterol reductase: dhcr7.
* 24-Methylenecholesterol <=> Campesterol. 24-Methylenecholesterol + NADPH + H+ <=> Campesterol + NADP+ (R07493, EC 1.3.1.-). Catalysed by Delta24-sterol reductase: dhcr24.
* (3S)-Citramalyl-CoA <=> Acetyl-CoA + Pyruvate (R00237, EC 4.1.3.25). Catalysed by (S)-citramalyl-CoA lyase: clybl (124383066).
* OPC8-CoA <=> trans-2-Enoyl-OPC8-CoA. OPC8-CoA + FAD <=> trans-2-Enoyl-OPC8-CoA + FADH2 (R07888, EC 1.3.3.6). Catalysed by acyl-CoA oxidase: acox3, acox1.
* 3-Oxo-OPC8-CoA <=> OPC6-CoA. OPC6-CoA + Acetyl-CoA <=> CoA + 3-Oxo-OPC8-CoA (R07891, EC 2.3.1.16). Catalysed by acetyl-CoA acyltransferase 1: acaa1.
* OPC6-CoA <=> trans-2-Enoyl-OPC6-CoA. OPC6-CoA + FAD <=> trans-2-Enoyl-OPC6-CoA + FADH2 (R07892, EC 1.3.3.6). Catalysed by acyl-CoA oxidase: acox3, acox1.
* 3-Oxo-OPC6-CoA <=> OPC4-CoA. OPC4-CoA + Acetyl-CoA <=> CoA + 3-Oxo-OPC6-CoA (R07895, EC 2.3.1.16). Catalysed by acetyl-CoA acyltransferase 1: acaa1.
* OPC4-CoA <=> trans-2-Enoyl-OPC4-CoA. OPC4-CoA + FAD <=> trans-2-Enoyl-OPC4-CoA + FADH2 (R07896, EC 1.3.3.6). Catalysed by acyl-CoA oxidase: acox3, acox1.
* 3-Oxo-OPC4-CoA <=> (+)-7-Isojasmonic acid CoA. (+)-7-Isojasmonic acid CoA + Acetyl-CoA <=> CoA + 3-Oxo-OPC4-CoA (R07899, EC 2.3.1.16). Catalysed by acetyl-CoA acyltransferase 1: acaa1.
* Pyruvate <=> Oxaloacetate. ATP + Pyruvate + HCO3- <=> ADP + Orthophosphate + Oxaloacetate (R00344, EC 6.4.1.1). Catalysed by pyruvate carboxylase: pcxb (124386938), pcxa (124398036).
* Citrate <=> Acetyl-CoA. ATP + Citrate + CoA <=> ADP + Orthophosphate + Acetyl-CoA + Oxaloacetate (R00352, EC 2.3.3.8). Catalysed by ATP citrate (pro-S)-lyase: aclyb (124388718), aclya (124396749).
* (2S)-Ethylmalonyl-CoA <=> (2R)-Ethylmalonyl-CoA (R09979, EC 5.1.99.1). Catalysed by methylmalonyl-CoA/ethylmalonyl-CoA epimerase: mcee.
* 2-Oxoglutarate <=> L-Glutamate. L-Glutamate + NADP+ + H2O <=> 2-Oxoglutarate + Ammonia + NADPH + H+ (R00248, EC 1.4.1.3). Catalysed by glutamate dehydrogenase (NAD(P)+): glud1a (124375919), glud1b (124388649).
* D-Erythrose 4-phosphate + Glycerone phosphate <=> Sedoheptulose 1,7-bisphosphate. Sedoheptulose 1,7-bisphosphate <=> Glycerone phosphate + D-Erythrose 4-phosphate (R01829, EC 4.1.2.13). Catalysed by fructose-bisphosphate aldolase, class I: aldob, aldoab, aldoca, aldocb.
* 3-Methyl-2-oxobutanoic acid <=> L-Valine. L-Valine + 2-Oxoglutarate <=> 3-Methyl-2-oxobutanoic acid + L-Glutamate (R01214, EC 2.6.1.42). Catalysed by branched-chain amino acid aminotransferase: bcat2, bcat1.
* (S)-3-Methyl-2-oxopentanoic acid <=> L-Isoleucine. L-Isoleucine + 2-Oxoglutarate <=> (S)-3-Methyl-2-oxopentanoic acid + L-Glutamate (R02199, EC 2.6.1.42). Catalysed by branched-chain amino acid aminotransferase: bcat2, bcat1.
* D-Glycerate <=> 2-Phospho-D-glycerate. D-Glycerate + ATP <=> 2-Phospho-D-glycerate + ADP (R08572, EC 2.7.1.165). Catalysed by glycerate 2-kinase: glyctk (124389105).
* L-Glutamate <=> L-Glutamyl-tRNA(Glu). tRNA(Glu) + L-Glutamate + ATP <=> L-Glutamyl-tRNA(Glu) + Diphosphate + AMP (R05578, EC 6.1.1.17). Catalysed by glutamyl-tRNA synthetase: ears2 (124377935); bifunctional glutamyl/prolyl-tRNA synthetase: eprs1 (124390153).
* Malonyl-[acp] methyl ester <=> 3-Ketoglutaryl-[acp] methyl ester. Malonyl-[acp] methyl ester + Malonyl-[acyl-carrier protein] <=> 3-Ketoglutaryl-[acp] methyl ester + CO2 + Acyl-carrier protein (R10115, EC 2.3.1.179). Catalysed by 3-oxoacyl-[acyl-carrier-protein] synthase II: oxsm.
* Glutaryl-[acp] methyl ester <=> 3-Ketopimeloyl-[acp] methyl ester. Glutaryl-[acp] methyl ester + Malonyl-[acyl-carrier protein] <=> 3-Ketopimeloyl-[acp] methyl ester + CO2 + Acyl-carrier protein (R10119, EC 2.3.1.179). Catalysed by 3-oxoacyl-[acyl-carrier-protein] synthase II: oxsm.
* Dodecanoyl-[acyl-carrier protein] <=> Dodecanoic acid. Dodecanoyl-[acyl-carrier protein] + H2O <=> Acyl-carrier protein + Dodecanoic acid (R04014, EC 3.1.2.21). Catalysed by medium-chain acyl-[acyl-carrier-protein] hydrolase: olah (124382229).
* Uridine <=> alpha-D-Ribose 1-phosphate. Uridine + Orthophosphate <=> Uracil + alpha-D-Ribose 1-phosphate (R01876, EC 2.4.2.3). Catalysed by uridine phosphorylase: upp2 (124383135), upp1 (124384834).
* Riboflavin <=> FMN. ATP + Riboflavin <=> ADP + FMN (R00549, EC 2.7.1.26). Catalysed by riboflavin kinase: rfk (124399999).
* FMN <=> FAD. ATP + FMN <=> Diphosphate + FAD (R00161, EC 2.7.7.2). Catalysed by FAD synthetase: flad1 (124384222).
* 5-Methoxy-2-methyl-3-(all-trans-polyprenyl)benzene-1,4-diol <=> 3-Demethylubiquinol. 5-Methoxy-2-methyl-3-(all-trans-polyprenyl)benzene-1,4-diol + Reduced acceptor + Oxygen <=> 3-Demethylubiquinol + Acceptor + H2O (R12067, EC 1.14.99.60). Catalysed by 3-demethoxyubiquinol 3-hydroxylase: coq7.
* L-Cystathionine <=> L-Homocysteine. L-Cystathionine + H2O <=> L-Homocysteine + Ammonia + Pyruvate (R01286, EC 4.4.1.13). Catalysed by kynurenine---oxoglutarate transaminase / cysteine-S-conjugate beta-lyase / glutamine---phenylpyruvate transaminase: 124379187, kyat1 (124379387), 124392173.
* L-Homocysteine <=> L-Methionine. 5-Methyltetrahydrofolate + L-Homocysteine <=> Tetrahydrofolate + L-Methionine (R00946, EC 2.1.1.13). Catalysed by 5-methyltetrahydrofolate--homocysteine methyltransferase: mtr (124389322).
* Cob(II)yrinate a,c diamide <=> Adenosyl cobyrinate a,c diamide. 2 ATP + 2 Cob(II)yrinate a,c diamide + [Reduced NADPH---hemoprotein reductase] <=> 2 Triphosphate + 2 Adenosyl cobyrinate a,c diamide + [Oxidized NADPH---hemoprotein reductase] (R12184, EC 2.5.1.17). Catalysed by cob(I)alamin adenosyltransferase: mmab (124380971).
* 5-Carboxy-2-pentenoyl-CoA <=> (3S)-3-Hydroxyadipyl-CoA. 5-Carboxy-2-pentenoyl-CoA + H2O <=> (3S)-3-Hydroxyadipyl-CoA (R06942, EC 4.2.1.17). Catalysed by enoyl-CoA hydratase: echs1; enoyl-CoA hydratase / 3-hydroxyacyl-CoA dehydrogenase / 3,2-trans-enoyl-CoA isomerase: ehhadh; enoyl-CoA hydratase / long-chain 3-hydroxyacyl-CoA dehydrogenase: hadhaa.
* (3S)-3-Hydroxyadipyl-CoA <=> 3-Oxoadipyl-CoA. (3S)-3-Hydroxyadipyl-CoA + NAD+ <=> 3-Oxoadipyl-CoA + NADH + H+ (R06941, EC 1.1.1.35). Catalysed by 3-hydroxyacyl-CoA dehydrogenase: hadh; enoyl-CoA hydratase / 3-hydroxyacyl-CoA dehydrogenase / 3,2-trans-enoyl-CoA isomerase: ehhadh.
* D-Fructose 6-phosphate <=> D-Mannose 6-phosphate. D-Mannose 6-phosphate <=> D-Fructose 6-phosphate (R00772, EC 5.3.1.8). Catalysed by mannose-6-phosphate isomerase: mpi (124392949).
* L-Galactose <=> L-Galactono-1,4-lactone. L-Galactose + NAD+ <=> L-Galactono-1,4-lactone + NADH + H+ (R07675, EC 1.1.1.122). Catalysed by D-threo-aldose 1-dehydrogenase: hsd17b14 (124396733).
* Oxaloacetate <=> L-Aspartate. L-Aspartate + 2-Oxoglutarate <=> Oxaloacetate + L-Glutamate (R00355, EC 2.6.1.1). Catalysed by aspartate aminotransferase, cytoplasmic: got1, got1l1; aspartate aminotransferase, mitochondrial: got2a.
* Pyruvate <=> L-Alanine. L-Alanine + 2-Oxoglutarate <=> Pyruvate + L-Glutamate (R00258, EC 2.6.1.2). Catalysed by alanine transaminase: gpt2 (124380087), 124387814, si:ch211-217a12.1 (124388953), gpt (124402788).
* L-Glutamate <=> N-Acetyl-L-glutamate. Acetyl-CoA + L-Glutamate <=> CoA + N-Acetyl-L-glutamate (R00259, EC 2.3.1.1). Catalysed by N-acetylglutamate synthase: nags (124397392).
* 7,8-Dihydroneopterin 3'-triphosphate <=> 6-Carboxy-5,6,7,8-tetrahydropterin. 7,8-Dihydroneopterin 3'-triphosphate + H2O <=> 6-Carboxy-5,6,7,8-tetrahydropterin + Acetaldehyde + Triphosphate (R09959, EC 4.1.2.50). Catalysed by 6-pyruvoyltetrahydropterin/6-carboxytetrahydropterin synthase: pts.
* Acetate <=> Acetyl-CoA. ATP + Acetate + CoA <=> AMP + Diphosphate + Acetyl-CoA (R00235, EC 6.2.1.1). Catalysed by acetyl-CoA synthetase: acss1 (124390108), acss2 (124399011), acss2l (124403025).
* L-Gulonate <=> L-Gulono-1,4-lactone. L-Gulono-1,4-lactone + H2O <=> L-Gulonate (R02933, EC 3.1.1.17). Catalysed by gluconolactonase: rgn (124402986).
* 2-Oxo-3-hydroxy-4-phosphobutanoate <=> O-Phospho-4-hydroxy-L-threonine. O-Phospho-4-hydroxy-L-threonine + 2-Oxoglutarate <=> 2-Oxo-3-hydroxy-4-phosphobutanoate + L-Glutamate (R05085, EC 2.6.1.52). Catalysed by phosphoserine aminotransferase: 124380336, psat1.
* Pyridoxine phosphate <=> Pyridoxal phosphate. Pyridoxine phosphate + Oxygen <=> Hydrogen peroxide + Pyridoxal phosphate (R00278, EC 1.4.3.5). Catalysed by pyridoxamine 5'-phosphate oxidase: pnpo (124389211).
* Thiamin monophosphate <=> Thiamine. Thiamin monophosphate + H2O <=> Thiamine + Orthophosphate (R02135, EC 3.1.3.1, 3.1.3.2). Catalysed by alkaline phosphatase: alpi.1, alpi.2, alp3, alpl; low molecular weight phosphotyrosine protein phosphatase: acp1 (124399294).
* Thiamine <=> Thiamin diphosphate. ATP + Thiamine <=> AMP + Thiamin diphosphate (R00619, EC 2.7.6.2). Catalysed by thiamine pyrophosphokinase: tpk1 (124375402).
* L-Tryptophan <=> Tryptamine. L-Tryptophan <=> Tryptamine + CO2 (R00685, EC 4.1.1.105, 4.1.1.28). Catalysed by aromatic-L-amino-acid/L-tryptophan decarboxylase: ddc.
* 2-trans,6-trans-Farnesal <=> Farnesoic acid. 2-trans,6-trans-Farnesal + NAD+ + H2O <=> Farnesoic acid + NADH + H+ (R08146, EC 1.2.1.3). Catalysed by aldehyde dehydrogenase (NAD+): aldh16a1, 124380404, aldh3a1, aldh3a2a, aldh3a2b.
* L-Threonine <=> 2-Oxobutanoate. L-Threonine <=> 2-Oxobutanoate + Ammonia (R00996, EC 4.3.1.19). Catalysed by threonine dehydratase: 124395227; L-serine/L-threonine ammonia-lyase: 124381026, sdsl.
* L-Cystathionine <=> L-Cysteine. L-Cystathionine + H2O <=> L-Cysteine + Ammonia + 2-Oxobutanoate (R01001, EC 4.4.1.1). Catalysed by cystathionine gamma-lyase: cth (124391442).
* L-Tyrosine <=> Tyramine. L-Tyrosine <=> Tyramine + CO2 (R00736, EC 4.1.1.28). Catalysed by aromatic-L-amino-acid/L-tryptophan decarboxylase: ddc.
* Ammonia <=> L-Glutamine. ATP + L-Glutamate + Ammonia <=> ADP + Orthophosphate + L-Glutamine (R00253, EC 6.3.1.2). Catalysed by glutamine synthetase: glulb (124391434), 124397748, 124397987, glula (124403207).
* (2R)-3-Sulfolactate <=> 3-Sulfopyruvate. (2R)-3-Sulfolactate + NAD+ <=> 3-Sulfopyruvate + NADH + H+ (R07136, EC 1.1.1.37). Catalysed by malate dehydrogenase: mdh1aa, mdh1ab; malate dehydrogenase: mdh2.
* N-Acetylornithine <=> L-Ornithine. N-Acetylornithine + H2O <=> Acetate + L-Ornithine (R00669, EC 3.5.1.14). Catalysed by aminoacylase: 124402449.
* L-Aspartate <=> beta-Alanine. L-Aspartate <=> beta-Alanine + CO2 (R00489, EC 4.1.1.11, 4.1.1.15). Catalysed by glutamate decarboxylase: gad1a, gad2, gad1b, gad3; sulfinoalanine decarboxylase / aspartate 1-decarboxylase: csad (124399334).
* Acetoacetate <=> (R)-3-Hydroxybutanoate. (R)-3-Hydroxybutanoate + NAD+ <=> Acetoacetate + NADH + H+ (R01361, EC 1.1.1.30). Catalysed by 3-hydroxybutyrate dehydrogenase: bdh1 (124383843).
* Spermine <=> 3-Aminopropanal. Spermine + Oxygen + H2O <=> Spermidine + 3-Aminopropanal + Hydrogen peroxide (R09076, EC 1.5.3.16). Catalysed by spermine oxidase: smox (124381586), paox1 (124399794).
* 3-Aminopropanal <=> beta-Alanine. 3-Aminopropanal + NAD+ + H2O <=> beta-Alanine + NADH + H+ (R00904, EC 1.2.1.3, 1.2.1.5). Catalysed by aldehyde dehydrogenase (NAD+): aldh16a1, 124380404, aldh3a1, aldh3a2a, aldh3a2b; aldehyde dehydrogenase (NAD(P)+): aldh3b1 (124397111); aldehyde dehydrogenase family 9 member A1: aldh9a1b, aldh9a1a.1; aldehyde dehydrogenase family 7 member A1: aldh7a1.
* dTDP-glucose <=> dTDP-4-oxo-6-deoxy-D-glucose. dTDP-glucose <=> dTDP-4-oxo-6-deoxy-D-glucose + H2O (R06513, EC 4.2.1.46). Catalysed by dTDP-glucose 4,6-dehydratase: 124386229.
* N-Acetyl-alpha-D-galactosamine 1-phosphate <=> UDP-N-acetyl-D-galactosamine. UTP + N-Acetyl-alpha-D-galactosamine 1-phosphate <=> Diphosphate + UDP-N-acetyl-D-galactosamine (R10183, EC 2.7.7.83). Catalysed by UDP-N-acetylglucosamine/UDP-N-acetylgalactosamine diphosphorylase: uap1l1, uap1.
* Glycerone <=> Glycerone phosphate. ATP + Glycerone <=> ADP + Glycerone phosphate (R01011, EC 2.7.1.29). Catalysed by triose/dihydroxyacetone kinase / FAD-AMP lyase (cyclizing): tkfc (124386696).
* (S)-Malate <=> Pyruvate + CO2. (S)-Malate + NADP+ <=> Pyruvate + CO2 + NADPH + H+ (R00216, EC 1.1.1.40). Catalysed by malate dehydrogenase (oxaloacetate-decarboxylating)(NADP+): me3 (124383248), me1 (124403293).
* Sulfate <=> Adenylyl sulfate. ATP + Sulfate <=> Diphosphate + Adenylyl sulfate (R00529, EC 2.7.7.4). Catalysed by 3'-phosphoadenosine 5'-phosphosulfate synthase: papss2b (124389208), papss1 (124403084).
* Adenylyl sulfate <=> 3'-Phosphoadenylyl sulfate. ATP + Adenylyl sulfate <=> ADP + 3'-Phosphoadenylyl sulfate (R00509, EC 2.7.1.25). Catalysed by 3'-phosphoadenosine 5'-phosphosulfate synthase: papss2b, papss1.
* 2,5-Dioxopentanoate <=> 2-Oxoglutarate. 2,5-Dioxopentanoate + NADP+ + H2O <=> 2-Oxoglutarate + NADPH + H+ (R00264, EC 1.2.1.3). Catalysed by aldehyde dehydrogenase (NAD+): aldh16a1, 124380404, aldh3a1, aldh3a2a, aldh3a2b.
* Phenylpyruvate <=> L-Phenylalanine. L-Phenylalanine + 2-Oxoglutarate <=> Phenylpyruvate + L-Glutamate (R00694, EC 2.6.1.1, 2.6.1.5). Catalysed by tyrosine aminotransferase: tat; aspartate aminotransferase, cytoplasmic: got1, got1l1; aspartate aminotransferase, mitochondrial: got2a.
* D-Mannose 6-phosphate <=> 3-Deoxy-D-glycero-D-galacto-non-2-ulopyranosonate 9-phosphate. Phosphoenolpyruvate + D-Mannose 6-phosphate + H2O <=> 3-Deoxy-D-glycero-D-galacto-non-2-ulopyranosonate 9-phosphate + Orthophosphate (R11439, EC 2.5.1.132). Catalysed by sialic acid synthase: 124378730, nansa.
* 3-Deoxy-D-glycero-D-galacto-non-2-ulopyranosonate <=> CMP-3-deoxy-D-glycero-D-galacto-non-2-ulopyranosonate. CTP + 3-Deoxy-D-glycero-D-galacto-non-2-ulopyranosonate <=> Diphosphate + CMP-3-deoxy-D-glycero-D-galacto-non-2-ulopyranosonate (R11441, EC 2.7.7.92). Catalysed by N-acylneuraminate/3-deoxy-D-glycero-D-galacto-nononate cytidylyltransferase: 124378729, 124400965, 124401283, 124401284, 124401666.
* UDP-glucuronate <=> UDP-D-xylose. UDP-glucuronate <=> UDP-D-xylose + CO2 (R01384, EC 4.1.1.35). Catalysed by UDP-glucuronate decarboxylase: uxs1 (124383056).
* N-Acetyl-D-glucosamine <=> N-Acetyl-D-glucosamine 6-phosphate. ATP + N-Acetyl-D-glucosamine <=> ADP + N-Acetyl-D-glucosamine 6-phosphate (R01201, EC 2.7.1.59). Catalysed by N-acetylglucosamine kinase: nagk (124387638).
* L-Ornithine <=> Putrescine. L-Ornithine <=> Putrescine + CO2 (R00670, EC 4.1.1.17). Catalysed by ornithine decarboxylase: 124390315.
* Lc3Cer <=> Paragloboside. UDP-D-galactose + Lc3Cer <=> UDP + Paragloboside (R05977, EC 2.4.1.275, 2.4.1.-). Catalysed by beta-1,4-galactosyltransferase 1: 124381523, b4galt1l; beta-1,4-galactosyltransferase 2: b4galt2; beta-1,4-galactosyltransferase 3: si:dkey-199f5.8; beta-1,4-galactosyltransferase 4: b4galt4 (124378852).
* Hexadecanoic acid <=> Palmitoyl-CoA. ATP + Hexadecanoic acid + CoA <=> AMP + Palmitoyl-CoA + Diphosphate (R01280, EC 6.2.1.3). Catalysed by long-chain-fatty-acid---CoA ligase: acsl4b (124378862), acsl1a (124381087), acsl4a (124385980), acsl5 (124389315), acsl1b (124392517), acsl6 (124397673), acsl2 (124399963), acsl3b (124403247); long-chain-fatty-acid---CoA ligase: 124381048, acsbg1 (124392760), acsbg2 (124400336).
* Ubiquinone + NADH + H+ => Ubiquinol + NAD+. Ubiquinone + NADH + H+ + 4 H+ <=> Ubiquinol + NAD+ + 4 H+ (R11945, EC 7.1.1.2). Catalysed by NADH-ubiquinone oxidoreductase chain 1: ND1 (10079910); NADH-ubiquinone oxidoreductase chain 2: ND2 (10079898); NADH-ubiquinone oxidoreductase chain 3: ND3 (10079904); NADH-ubiquinone oxidoreductase chain 4: ND4 (10079906); NADH-ubiquinone oxidoreductase chain 4L: ND4L (10079905); NADH-ubiquinone oxidoreductase chain 5: ND5 (10079907); NADH-ubiquinone oxidoreductase chain 6: ND6 (10079908); NADH dehydrogenase (ubiquinone) Fe-S protein 1: ndufs1 (124391483); NADH dehydrogenase (ubiquinone) Fe-S protein 2: ndufs2 (124387130); NADH dehydrogenase (ubiquinone) Fe-S protein 3: ndufs3 (124379928); NADH dehydrogenase (ubiquinone) Fe-S protein 7: ndufs7 (124391540); NADH dehydrogenase (ubiquinone) Fe-S protein 8: ndufs8a (124399293); NADH dehydrogenase (ubiquinone) flavoprotein 1: ndufv1 (124382205); NADH dehydrogenase (ubiquinone) flavoprotein 2: ndufv2 (124403026).
* Ubiquinone + Succinate <=> Ubiquinol + Fumarate (R13223, EC 1.3.5.1). Catalysed by succinate dehydrogenase (ubiquinone) flavoprotein subunit: sdha; succinate dehydrogenase (ubiquinone) iron-sulfur subunit: sdhb.
* D-Ribose 5-phosphate <=> 5-Phospho-alpha-D-ribose 1-diphosphate. ATP + D-Ribose 5-phosphate <=> AMP + 5-Phospho-alpha-D-ribose 1-diphosphate (R01049, EC 2.7.6.1). Catalysed by ribose-phosphate pyrophosphokinase: 124378313, prps1a (124379195), 124386459, 124401132, 124401137.
* (Glc)3 (GlcNAc)2 (Man)9 (PP-Dol)1 + Protein asparagine <=> Dolichyl diphosphate + (Glc)3 (GlcNAc)2 (Man)9 (Asn)1. Protein asparagine + G00008 <=> Dolichyl diphosphate + G00009 (R05976, EC 2.4.99.18). Catalysed by dolichyl-diphosphooligosaccharide---protein glycosyltransferase subunit 4: ost4 (124401178); dolichyl-diphosphooligosaccharide---protein glycosyltransferase: stt3b (124385288), stt3a (124393915); dolichyl-diphosphooligosaccharide---protein glycosyltransferase subunit 1 (ribophorin I): rpn1 (124402549); dolichyl-diphosphooligosaccharide---protein glycosyltransferase subunit DAD1/OST2: 124399037.
* ADP + Orthophosphate <=> ATP + H2O. ATP + H2O <=> ADP + Orthophosphate (R00086, EC 3.6.1.15, 3.6.1.5, 3.6.1.-). Catalysed by adenosinetriphosphatase: 124380303, entpd2b (124398158); apyrase: entpd8 (124383803), entpd3 (124384538), entpd1 (124388922); nucleoside-triphosphatase: ntpcr (124400038).
* Malonyl-[acyl-carrier protein] + Hexadecanoyl-[acp] <=> 3-Oxostearoyl-[acp]. Hexadecanoyl-[acp] + Malonyl-[acyl-carrier protein] <=> 3-Oxostearoyl-[acp] + Acyl-carrier protein + CO2 (R07762, EC 2.3.1.179, 2.3.1.199). Catalysed by 3-oxoacyl-[acyl-carrier-protein] synthase II: oxsm; elongation of very long chain fatty acids protein 6: elovl6 (124386291), zgc:92749 (124389095).
* Octanoyl-[acp] <=> Octanoic acid. Octanoyl-[acp] + H2O <=> Acyl-carrier protein + Octanoic acid (R08157, EC 3.1.2.21). Catalysed by medium-chain acyl-[acyl-carrier-protein] hydrolase: olah.
* Decanoyl-[acp] <=> Decanoic acid. Decanoyl-[acp] + H2O <=> Acyl-carrier protein + Decanoic acid (R08158, EC 3.1.2.21). Catalysed by medium-chain acyl-[acyl-carrier-protein] hydrolase: olah.
* Tetradecanoyl-[acp] <=> Tetradecanoic acid. Tetradecanoyl-[acp] + H2O <=> Acyl-carrier protein + Tetradecanoic acid (R08159, EC 3.1.2.14). Catalysed by fatty acid synthase, animal type: fasn.
* Hexadecanoyl-[acp] <=> Hexadecanoic acid. Hexadecanoyl-[acp] + H2O <=> Acyl-carrier protein + Hexadecanoic acid (R01706, EC 2.3.1.85). Catalysed by fatty acid synthase, animal type: fasn.
* Hexadecanoic acid <=> Palmitoyl-CoA. Palmitoyl-CoA + H2O <=> CoA + Hexadecanoic acid (R01274, EC 3.1.2.2, 3.1.2.22). Catalysed by acyl-coenzyme A thioesterase 1/2/4: acot20 (124377008), acot19 (124391878), 124392265; palmitoyl-protein thioesterase: ppt1 (124375813), ppt2b (124392093), 124394680, 124394724; acyl-coenzyme A thioesterase 7: acot7 (124400036).
* Palmitoyl-CoA + Retinol <=> CoA + Retinyl palmitate (R02367, EC 2.3.1.76). Catalysed by diacylglycerol O-acyltransferase 1: dgat1a, dgat1b.
* Links Retinyl palmitate and Hexadecanoic acid + Retinol. Retinyl palmitate + H2O <=> Retinol + Hexadecanoic acid (R02368, EC 3.1.1.-). Catalysed by patatin-like phospholipase domain-containing protein 4: pnpla4 (124377787).
* Retinol <=> Retinal. Retinol + NAD+ <=> Retinal + NADH + H+ (R02124, EC 1.1.1.1, 1.1.1.105). Catalysed by S-(hydroxymethyl)glutathione dehydrogenase / alcohol dehydrogenase: 124385887, adh5 (124385937), 124401236; all-trans-retinol dehydrogenase (NAD+): sdr16c5b (124386956), sdr16c5a (124403327); dehydrogenase/reductase SDR family member 7C: dhrs7cb (124388410), dhrs7ca (124396681).
* Retinal <=> beta-Carotene. beta-Carotene + Oxygen <=> 2 Retinal (R00032, EC 1.13.11.63). Catalysed by beta-carotene 15,15'-dioxygenase: bco1l (124391287), bco1 (124391288).
* Retinal <=> Retinoate. Retinal + NAD+ + H2O <=> Retinoate + NADH + H+ (R02123, EC 1.2.1.36). Catalysed by retinal dehydrogenase: aldh1a2 (124379900), aldh1a3 (124391474).
* Retinoate <=> all-trans-4-Hydroxyretinoic acid. Retinoate + [Reduced NADPH---hemoprotein reductase] + Oxygen <=> all-trans-4-Hydroxyretinoic acid + [Oxidized NADPH---hemoprotein reductase] + H2O (R08392, EC 1.14.14.1, 1.14.14.-). Catalysed by cytochrome P450 family 3 subfamily A: 124376214, 124377941, 124377943; cytochrome P450 family 26 subfamily A: cyp26a1 (124388939); cytochrome P450 family 26 subfamily B: cyp26b1 (124387713); cytochrome P450 family 26 subfamily C: cyp26c1 (124389988).
* Retinal <=> Retinoate. Retinal + Oxygen + H2O <=> Retinoate + Hydrogen peroxide (R02125, EC 1.2.3.1). Catalysed by aldehyde oxidase: aox6 (124379761).
* Links Retinol and Retinyl ester. Acyl-CoA + Retinol <=> CoA + Retinyl ester (R02366, EC 2.3.1.76). Catalysed by diacylglycerol O-acyltransferase 1: dgat1a, dgat1b.
* Links Retinyl ester and 11-cis-Retinol. Retinyl ester + H2O <=> 11-cis-Retinol + Fatty acid (R08388, EC 3.1.1.64). Catalysed by retinoid isomerohydrolase / lutein isomerase: rpe65a (124387492).
* 11-cis-Retinol <=> 11-cis-Retinyl palmitate. Palmitoyl-CoA + 11-cis-Retinol <=> CoA + 11-cis-Retinyl palmitate (R08381, EC 2.3.1.76). Catalysed by diacylglycerol O-acyltransferase 1: dgat1a, dgat1b.
* 11-cis-Retinol <=> 11-cis-Retinyl palmitate. Palmitoylphosphatidylcholine + 11-cis-Retinol <=> 11-cis-Retinyl palmitate + 2-Acyl-sn-glycero-3-phosphocholine (R08389, EC 2.3.1.135). Catalysed by phosphatidylcholine-retinol O-acyltransferase: 124378050, lratb.2 (124378533), lrata (124381673).
* Retinol <=> Retinal. Retinol + NADP+ <=> Retinal + NADPH + H+ (R08379, EC 1.1.1.300, 1.1.1.-). Catalysed by dehydrogenase/reductase SDR family member 4: dhrs4 (124387286); retinol dehydrogenase 8: rdh8a (124375689), zmp:0000001048 (124376330), rdh8b (124378616); retinol dehydrogenase 10: rdh10a (124375323), rdh10b (124403090); retinol dehydrogenase 12: crdh (124375956), crdhl (124383808), rdh12l (124385282), rdh12 (124401497); retinol dehydrogenase 13: 124384947.
* Links Retinol and Retinyl ester. Phosphatidylcholine + Retinol <=> 2-Acyl-sn-glycero-3-phosphocholine + Retinyl ester (R08387, EC 2.3.1.135). Catalysed by phosphatidylcholine-retinol O-acyltransferase: 124378050, lratb.2, lrata.
* CoA <=> Acyl-carrier protein. CoA + Apo-[acyl-carrier protein] <=> Adenosine 3',5'-bisphosphate + Acyl-carrier protein (R01625, EC 2.7.8.-). Catalysed by 4'-phosphopantetheinyl transferase: aasdhppt (124394761).
* Pantetheine 4'-phosphate <=> Dephospho-CoA. Dephospho-CoA + H2O <=> Pantetheine 4'-phosphate + AMP (R03036, EC 3.6.1.9). Catalysed by ectonucleotide pyrophosphatase/phosphodiesterase family member 1/3: 124392867, enpp1 (124401290).
* Acetyl-CoA <=> Malonyl-CoA. Malonyl-CoA <=> Acetyl-CoA + CO2 (R00233, EC 4.1.1.9). Catalysed by malonyl-CoA decarboxylase: mlycd (124395910).
* Malonyl-CoA <=> Very-long-chain 3-oxoacyl-CoA. Very-long-chain acyl-CoA + Malonyl-CoA <=> Very-long-chain 3-oxoacyl-CoA + CO2 + CoA (R10825, EC 2.3.1.199). Catalysed by elongation of very long chain fatty acids protein 6: elovl6, zgc:92749; elongation of very long chain fatty acids protein 2: elovl2 (124375535); elongation of very long chain fatty acids protein 5: elovl5 (124399870); elongation of very long chain fatty acids protein 1: elovl1b (124390904), elovl1a (124403233); elongation of very long chain fatty acids protein 4: elovl4a (124384255), elovl4b (124398987), elovl8b (124400514); elongation of very long chain fatty acids protein 7: elovl7b (124393982), elovl7a (124400418).
* Acetoacetyl-CoA <=> Acetoacetate. Succinyl-CoA + Acetoacetate <=> Succinate + Acetoacetyl-CoA (R00410, EC 2.8.3.5). Catalysed by 3-oxoacid CoA-transferase: oxct1a (124400097).
* Acetoacetyl-CoA <=> Acetoacetate. ATP + Acetoacetate + CoA <=> AMP + Diphosphate + Acetoacetyl-CoA (R01357, EC 6.2.1.16). Catalysed by acetoacetyl-CoA synthetase: aacs (124380838).
